AGORA2 Stenotrophomonas maltophilia ISMMS3: Valine, leucine, and isoleucine metabolism
Organism: Stenotrophomonas maltophilia ISMMS3
42 reactions and 35 genes.

1. (R)-2,3-Dihydroxy-3-methylpentanoate:NADP+ oxidoreductase (23DHMPO), EC 1.1.1.86
   (R)-2,3-Dihydroxy-3-methylpentanoate + NADP+ <-> (R)-3-Hydroxy-3-methyl-2-oxopentanoate + H+ + NADPH  (cytosol)
   Genes: Stenotrophomonas_maltophilia_ISMMS3__.RAST.CDS.3665
   MetaNetX MNXR83171

2. (S)-2-Aceto-2-hydroxybutanoate isomerase (2AHBUTI), EC 1.1.1.86, 5.4.99.3
   (S)-2-Aceto-2-hydroxybutanoate <-> (R)-3-Hydroxy-3-methyl-2-oxopentanoate  (cytosol)
   Genes: Stenotrophomonas_maltophilia_ISMMS3__.RAST.CDS.3665
   MetaNetX MNXR76597

3. 3-hydroxyisobutyryl-CoA hydrolase (3HBCOAHL), EC 3.1.2.4
   (S)-3-Hydroxyisobutyryl-CoA + H2O -> 3-hydroxy-2-methylpropanoate + CoA + H+  (cytosol)
   Genes: Stenotrophomonas_maltophilia_ISMMS3__.RAST.CDS.255
   MetaNetX MNXR32754

4. 3 hydroxyisobutyrate dehydrogenase (HIBD), EC 1.1.1.31
   3-hydroxy-2-methylpropanoate + NAD+ -> 2-methyl-3-oxopropanoate + H+ + NADH  (cytosol)
   Genes: (Stenotrophomonas_maltophilia_ISMMS3__.RAST.CDS.2369 or Stenotrophomonas_maltophilia_ISMMS3__.RAST.CDS.256) or (Stenotrophomonas_maltophilia_ISMMS3__.RAST.CDS.3301 or Stenotrophomonas_maltophilia_ISMMS3__.RAST.CDS.1869 or Stenotrophomonas_maltophilia_ISMMS3__.RAST.CDS.2021)
   MetaNetX MNXR2960

5. methylmalonate-semialdehyde dehydrogenase (MMSAD1), EC 1.2.1.27
   2-methyl-3-oxopropanoate + CoA + NAD+ -> CO2 + NADH + Propanoyl-CoA  (cytosol)
   Genes: Stenotrophomonas_maltophilia_ISMMS3__.RAST.CDS.252
   MetaNetX MNXR3609

6. acyl-CoA dehydrogenase (Isobutiryl-CoA) (ACOADH2), EC 1.3.8.1
   2 isobutyryl-CoA(4-) + O2 -> 2 2-Methylprop-2-enoyl-CoA + 2 H2O  (cytosol)
   Genes: Stenotrophomonas_maltophilia_ISMMS3__.RAST.CDS.2580 or Stenotrophomonas_maltophilia_ISMMS3__.RAST.CDS.2910 or Stenotrophomonas_maltophilia_ISMMS3__.RAST.CDS.3384
   MetaNetX MNXR428

7. 2-Methylpropanoyl-coa[c]:(acceptor) 2,3-oxidoreductase (IBCOAMPO), EC 1.3.8.1, 1.3.8.7, 1.3.99.12
   FAD + isobutyryl-CoA(4-) <-> 2-Methylprop-2-enoyl-CoA + FADH2  (cytosol)
   Genes: Stenotrophomonas_maltophilia_ISMMS3__.RAST.CDS.253
   MetaNetX MNXR81485

8. dihydroxy-acid dehydratase (2,3-dihydroxy-3-methylbutanoate) (DHAD1), EC 4.2.1.9
   (R)-2,3-Dihydroxy-3-methylbutanoate -> 3-methyl-2-oxobutanoate + H2O  (cytosol)
   Genes: Stenotrophomonas_maltophilia_ISMMS3__.RAST.CDS.4213
   MetaNetX MNXR68691

9. Branched-chain alpha-keto acid dehydrogenase, E1 component, beta subunit (EC 1.2.4.4) (3MOBDC2)
   3-methyl-2-oxobutanoate + H+ + Thiamine diphosphate -> 2-Methyl-1-hydroxypropyl-TPP + CO2  (cytosol)
   Genes: (Stenotrophomonas_maltophilia_ISMMS3__.RAST.CDS.4100 or Stenotrophomonas_maltophilia_ISMMS3__.RAST.CDS.2946) and (Stenotrophomonas_maltophilia_ISMMS3__.RAST.CDS.2946 or Stenotrophomonas_maltophilia_ISMMS3__.RAST.CDS.4099)
   MetaNetX MNXR75110

10. LPAMMPT, EC 1.2.4.4
   2-Methyl-1-hydroxypropyl-TPP + lipoamide <-> S-(2-Methylpropanoyl)-dihydrolipoamide + Thiamine diphosphate  (cytosol)
   Genes: (Stenotrophomonas_maltophilia_ISMMS3__.RAST.CDS.4100 or Stenotrophomonas_maltophilia_ISMMS3__.RAST.CDS.2946) and (Stenotrophomonas_maltophilia_ISMMS3__.RAST.CDS.4099 or Stenotrophomonas_maltophilia_ISMMS3__.RAST.CDS.2946)
   MetaNetX MNXR80306

11. 3 methyl 2 oxopentanoate decarboxylase (3MOPDC2), EC 1.2.4.4
   3-methyl-2-oxopentanoate + H+ + Thiamine diphosphate -> 2-Methyl-1-hydroxybutyl-TPP + CO2  (cytosol)
   Genes: (Stenotrophomonas_maltophilia_ISMMS3__.RAST.CDS.4100 or Stenotrophomonas_maltophilia_ISMMS3__.RAST.CDS.2946) and (Stenotrophomonas_maltophilia_ISMMS3__.RAST.CDS.4099 or Stenotrophomonas_maltophilia_ISMMS3__.RAST.CDS.2946)
   MetaNetX MNXR80308

12. LPAMMBT2, EC 1.2.4.4
   2-Methyl-1-hydroxybutyl-TPP + lipoamide <-> S-(2-Methylbutanoyl)-dihydrolipoamide + Thiamine diphosphate  (cytosol)
   Genes: (Stenotrophomonas_maltophilia_ISMMS3__.RAST.CDS.4099 or Stenotrophomonas_maltophilia_ISMMS3__.RAST.CDS.2946) and (Stenotrophomonas_maltophilia_ISMMS3__.RAST.CDS.4100 or Stenotrophomonas_maltophilia_ISMMS3__.RAST.CDS.2946)
   MetaNetX MNXR80309

13. 4-methyl-2-oxopentanoate decarboxylase (4MOPDC2), EC 1.2.4.4
   4-methyl-2-oxopentanoate + H+ + Thiamine diphosphate -> 3-Methyl-1-hydroxybutyl-TPP + CO2  (cytosol)
   Genes: (Stenotrophomonas_maltophilia_ISMMS3__.RAST.CDS.2946 or Stenotrophomonas_maltophilia_ISMMS3__.RAST.CDS.4099) and (Stenotrophomonas_maltophilia_ISMMS3__.RAST.CDS.2946 or Stenotrophomonas_maltophilia_ISMMS3__.RAST.CDS.4100)
   MetaNetX MNXR75112

14. LPAMMBT, EC 1.2.4.4
   3-Methyl-1-hydroxybutyl-TPP + lipoamide <-> S-(3-Methylbutanoyl)-dihydrolipoamide + Thiamine diphosphate  (cytosol)
   Genes: (Stenotrophomonas_maltophilia_ISMMS3__.RAST.CDS.4099 or Stenotrophomonas_maltophilia_ISMMS3__.RAST.CDS.2946) and (Stenotrophomonas_maltophilia_ISMMS3__.RAST.CDS.2946 or Stenotrophomonas_maltophilia_ISMMS3__.RAST.CDS.4100)
   MetaNetX MNXR80307

15. (S)-2-Aceto-2-hydroxybutanoate pyruvate-lyase (carboxylating) (ACHBPL), EC 2.2.1.6
   2-Oxobutanoate + Hydroxy ethyl Thiamin diphosphate <-> (S)-2-Aceto-2-hydroxybutanoate + Thiamine diphosphate  (cytosol)
   Genes: Stenotrophomonas_maltophilia_ISMMS3__.RAST.CDS.3666 and Stenotrophomonas_maltophilia_ISMMS3__.RAST.CDS.3667
   MetaNetX MNXR79679

16. pyruvatethiamin diphosphate acetaldehydetransferase (ACLS_a), EC 2.2.1.6
   H+ + Pyruvate + Thiamine diphosphate -> CO2 + Hydroxy ethyl Thiamin diphosphate  (cytosol)
   Genes: (Stenotrophomonas_maltophilia_ISMMS3__.RAST.CDS.3666 and Stenotrophomonas_maltophilia_ISMMS3__.RAST.CDS.3667) or (Stenotrophomonas_maltophilia_ISMMS3__.RAST.CDS.1633 or Stenotrophomonas_maltophilia_ISMMS3__.RAST.CDS.410)
   MetaNetX MNXR73600

17. 2-Acetolactate pyruvate-lyase (carboxylating) (ACLS_b), EC 2.2.1.6
   (S)-2-Acetolactate + Thiamine diphosphate <-> Hydroxy ethyl Thiamin diphosphate + Pyruvate  (cytosol)
   Genes: Stenotrophomonas_maltophilia_ISMMS3__.RAST.CDS.3667 and Stenotrophomonas_maltophilia_ISMMS3__.RAST.CDS.3666
   MetaNetX MNXR70454

18. Lipoamide synthase (LPAMS), EC 1.2.4.1
   S-Acetyldihydrolipoamide + Thiamine diphosphate -> Hydroxy ethyl Thiamin diphosphate + lipoamide  (cytosol)
   Genes: Stenotrophomonas_maltophilia_ISMMS3__.RAST.CDS.1633 or Stenotrophomonas_maltophilia_ISMMS3__.RAST.CDS.410
   MetaNetX MNXR79609

19. 3-methyl-2-oxobutanoate synthase (3MOBS), EC 2.3.3.13, 4.1.3.12
   3-Carboxy-3-hydroxy-4-methylpentanoate + CoA + H+ <-> 3-methyl-2-oxobutanoate + Acetyl-CoA + H2O  (cytosol)
   Genes: Stenotrophomonas_maltophilia_ISMMS3__.RAST.CDS.3670
   MetaNetX MNXR3135

20. Valine dehydrogenase (NAD+) (L_VALMOD), EC 1.4.1.23
   H2O + NAD+ + L-valine <-> 3-methyl-2-oxobutanoate + H+ + NADH + Ammonium  (cytosol)
   Genes: Stenotrophomonas_maltophilia_ISMMS3__.RAST.CDS.3272
   MetaNetX MNXR93715

21. Valine Transaminase (VALTA), EC 2.6.1.42, 2.6.1.6
   2-Oxoglutarate + L-valine <-> 3-methyl-2-oxobutanoate + L-glutamate  (cytosol)
   Genes: Stenotrophomonas_maltophilia_ISMMS3__.RAST.CDS.780
   KEGG R01214; MetaNetX MNXR96230

22. Isoleucine Transaminase (ILETA), EC 2.6.1.42
   2-Oxoglutarate + L-isoleucine <-> 3-methyl-2-oxopentanoate + L-glutamate  (cytosol)
   Genes: Stenotrophomonas_maltophilia_ISMMS3__.RAST.CDS.780
   Rhea 24804; KEGG R02199; MetaNetX MNXR96228

23. 2-oxoisovalerate dehydrogenase (acylating; 3-methyl-2-oxopentanoate) (OIVD3), EC 1.2.1.25
   3-methyl-2-oxopentanoate + CoA + NAD+ -> 2-methylbutanoyl-CoA(4-) + CO2 + NADH  (cytosol)
   MetaNetX MNXR79602

24. (S)-2-methylbutanoyl-coa[c]:acceptor 2,3-oxidoreductase (2MECOAOX), EC 1.3.8.1, 1.3.8.7, 1.3.99.12
   2-methylbutanoyl-CoA(4-) + FAD <-> 2-methylcrotonoyl-CoA(4-) + FADH2  (cytosol)
   Genes: Stenotrophomonas_maltophilia_ISMMS3__.RAST.CDS.253
   MetaNetX MNXR81481

25. (S)-2-methylbutanoyl-CoA:oxygen 2,3-oxidoreductase (ACOAD20), EC 1.3.8.1
   2 2-methylbutanoyl-CoA(4-) + O2 -> 2 2-methylcrotonoyl-CoA(4-) + 2 H2O  (cytosol)
   Genes: Stenotrophomonas_maltophilia_ISMMS3__.RAST.CDS.2580 or Stenotrophomonas_maltophilia_ISMMS3__.RAST.CDS.3384 or Stenotrophomonas_maltophilia_ISMMS3__.RAST.CDS.2910
   MetaNetX MNXR79601

26. Leucine Transaminase (LEUTA), EC 2.6.1.42, 2.6.1.6, 2.6.1.67
   2-Oxoglutarate + L-leucine <-> 4-methyl-2-oxopentanoate + L-glutamate  (cytosol)
   Genes: Stenotrophomonas_maltophilia_ISMMS3__.RAST.CDS.780
   Rhea 18324; KEGG R01090; MetaNetX MNXR96229

27. 2-oxoisovalerate dehydrogenase (acylating; 4-methyl-2-oxopentaoate) (OIVD1r), EC 1.2.1.25
   4-methyl-2-oxopentanoate + CoA + NAD+ <-> CO2 + Isovaleryl-CoA + NADH  (cytosol)
   MetaNetX MNXR3955

28. 3-Methylbutanoyl-CoA:(acceptor) 2,3-oxidoreductase (ACOAD8), EC 1.3.8.4
   FAD + Isovaleryl-CoA <-> 3-methylbut-2-enoyl-CoA(4-) + FADH2  (cytosol)
   Genes: Stenotrophomonas_maltophilia_ISMMS3__.RAST.CDS.228
   MetaNetX MNXR81484

29. Methylcrotonyl-CoA carboxylase (MCCCr), EC 6.4.1.4
   3-methylbut-2-enoyl-CoA(4-) + ATP + Bicarbonate <-> trans-3-methylglutaconyl-CoA(5-) + ADP + H+ + phosphate  (cytosol)
   Genes: Stenotrophomonas_maltophilia_ISMMS3__.RAST.CDS.226 or (Stenotrophomonas_maltophilia_ISMMS3__.RAST.CDS.227 and unknown gene)
   MetaNetX MNXR3438

30. (S)-3-Hydroxy-3-methylglutaryl-CoA hydro-lyase (MGCOAH), EC 4.2.1.18
   Hydroxymethylglutaryl-CoA <-> trans-3-methylglutaconyl-CoA(5-) + H2O  (cytosol)
   Genes: Stenotrophomonas_maltophilia_ISMMS3__.RAST.CDS.2024
   MetaNetX MNXR3519

31. Dihydroxy-acid dehydratase (2,3-dihydroxy-3-methylpentanoate) (DHAD2), EC 4.2.1.9
   (R)-2,3-Dihydroxy-3-methylpentanoate -> 3-methyl-2-oxopentanoate + H2O  (cytosol)
   Genes: Stenotrophomonas_maltophilia_ISMMS3__.RAST.CDS.4213
   MetaNetX MNXR79704

32. 3-isopropylmalate dehydrogenase (EC 1.1.1.85) (IPMDr)
   3-Carboxy-2-hydroxy-4-methylpentanoate + NAD+ <-> 3-Carboxy-4-methyl-2-oxopentanoate + H+ + NADH  (cytosol)
   Genes: Stenotrophomonas_maltophilia_ISMMS3__.RAST.CDS.3674
   MetaNetX MNXR3132

33. 3-isopropylmalate dehydratase (IPPMIa), EC 4.2.1.33
   3-Carboxy-2-hydroxy-4-methylpentanoate <-> 2-Isopropylmaleate + H2O  (cytosol)
   Genes: Stenotrophomonas_maltophilia_ISMMS3__.RAST.CDS.3673 or Stenotrophomonas_maltophilia_ISMMS3__.RAST.CDS.3672 or (Stenotrophomonas_maltophilia_ISMMS3__.RAST.CDS.3673 and Stenotrophomonas_maltophilia_ISMMS3__.RAST.CDS.3672)
   MetaNetX MNXR3134

34. 2-isopropylmalate hydratase (IPPMIb), EC 4.2.1.33
   2-Isopropylmaleate + H2O <-> 3-Carboxy-3-hydroxy-4-methylpentanoate  (cytosol)
   Genes: Stenotrophomonas_maltophilia_ISMMS3__.RAST.CDS.3673 or Stenotrophomonas_maltophilia_ISMMS3__.RAST.CDS.3672 or (Stenotrophomonas_maltophilia_ISMMS3__.RAST.CDS.3673 and Stenotrophomonas_maltophilia_ISMMS3__.RAST.CDS.3672)
   MetaNetX MNXR3133

35. ketol-acid reductoisomerase (2,3-dihydroxy-3-methylbutanoate) (KARA1), EC 1.1.1.86
   (R)-2,3-Dihydroxy-3-methylbutanoate + NADP+ <-> (S)-2-Acetolactate + H+ + NADPH  (cytosol)
   Genes: Stenotrophomonas_maltophilia_ISMMS3__.RAST.CDS.3665
   MetaNetX MNXR69294

36. (S)-2-Acetolactate isomerase (ALACI), EC 5.4.99.3, 1.1.1.86
   (S)-2-Acetolactate <-> 2-Oxo-3-hydroxyisovalerate  (cytosol)
   Genes: Stenotrophomonas_maltophilia_ISMMS3__.RAST.CDS.3665
   MetaNetX MNXR74397

37. ketol-acid reductoisomerase (2,3-dihydroxy-3-methylbutanoate) (KARA3), EC 1.1.1.86
   (R)-2,3-Dihydroxy-3-methylbutanoate + NADP+ <-> 2-Oxo-3-hydroxyisovalerate + H+ + NADPH  (cytosol)
   Genes: Stenotrophomonas_maltophilia_ISMMS3__.RAST.CDS.3665
   MetaNetX MNXR74267

38. L-leucine:NAD+ oxidoreductase(deaminating) irreversible (LLEUD)
   H2O + L-leucine + NAD+ -> 4-methyl-2-oxopentanoate + H+ + NADH + Ammonium  (cytosol)
   Genes: Stenotrophomonas_maltophilia_ISMMS3__.RAST.CDS.3272

39. ile-L[c]:nad[c]+ oxidoreductase(deaminating) irreversible (L_ILE3MRi)
   H2O + L-isoleucine + NAD+ -> 3-methyl-2-oxopentanoate + H+ + NADH + Ammonium  (cytosol)
   Genes: Stenotrophomonas_maltophilia_ISMMS3__.RAST.CDS.3272

40. 2-Methylacetyl-CoA thiolase (MACCOAT), EC 2.3.1.16
   2-methylacetoacetyl-CoA(4-) + CoA -> Acetyl-CoA + Propanoyl-CoA  (cytosol)
   Genes: Stenotrophomonas_maltophilia_ISMMS3__.RAST.CDS.1868 or Stenotrophomonas_maltophilia_ISMMS3__.RAST.CDS.163 or Stenotrophomonas_maltophilia_ISMMS3__.RAST.CDS.3274
   MetaNetX MNXR342

41. methylmalonate-semialdehyde dehydrogenase (malonic semialdehyde) (MMSAD3), EC 1.2.1.27
   CoA + 3-oxopropanoate + NAD+ -> Acetyl-CoA + CO2 + NADH  (cytosol)
   Genes: Stenotrophomonas_maltophilia_ISMMS3__.RAST.CDS.252
   MetaNetX MNXR3607

42. 3-oxoacid CoA-transferase (Succinyl-CoA: acetoacetate) (OCOAT1), EC 2.8.3.5
   Acetoacetate + Succinyl-CoA -> Acetoacetyl-CoA + Succinate  (cytosol)
   Genes: Stenotrophomonas_maltophilia_ISMMS3__.RAST.CDS.568 or Stenotrophomonas_maltophilia_ISMMS3__.RAST.CDS.567

Genes: Stenotrophomonas_maltophilia_ISMMS3__.RAST.CDS.3665, Stenotrophomonas_maltophilia_ISMMS3__.RAST.CDS.253, Stenotrophomonas_maltophilia_ISMMS3__.RAST.CDS.255, Stenotrophomonas_maltophilia_ISMMS3__.RAST.CDS.4100, Stenotrophomonas_maltophilia_ISMMS3__.RAST.CDS.2946, Stenotrophomonas_maltophilia_ISMMS3__.RAST.CDS.4099, Stenotrophomonas_maltophilia_ISMMS3__.RAST.CDS.3670, Stenotrophomonas_maltophilia_ISMMS3__.RAST.CDS.3666, Stenotrophomonas_maltophilia_ISMMS3__.RAST.CDS.3667, Stenotrophomonas_maltophilia_ISMMS3__.RAST.CDS.1633, Stenotrophomonas_maltophilia_ISMMS3__.RAST.CDS.410, Stenotrophomonas_maltophilia_ISMMS3__.RAST.CDS.2580, Stenotrophomonas_maltophilia_ISMMS3__.RAST.CDS.3384, Stenotrophomonas_maltophilia_ISMMS3__.RAST.CDS.2910, Stenotrophomonas_maltophilia_ISMMS3__.RAST.CDS.228, Stenotrophomonas_maltophilia_ISMMS3__.RAST.CDS.4213, Stenotrophomonas_maltophilia_ISMMS3__.RAST.CDS.2369, Stenotrophomonas_maltophilia_ISMMS3__.RAST.CDS.256, Stenotrophomonas_maltophilia_ISMMS3__.RAST.CDS.3301, Stenotrophomonas_maltophilia_ISMMS3__.RAST.CDS.1869, Stenotrophomonas_maltophilia_ISMMS3__.RAST.CDS.2021, Stenotrophomonas_maltophilia_ISMMS3__.RAST.CDS.780, Stenotrophomonas_maltophilia_ISMMS3__.RAST.CDS.3674, Stenotrophomonas_maltophilia_ISMMS3__.RAST.CDS.3673, Stenotrophomonas_maltophilia_ISMMS3__.RAST.CDS.3672, Stenotrophomonas_maltophilia_ISMMS3__.RAST.CDS.3272, Stenotrophomonas_maltophilia_ISMMS3__.RAST.CDS.1868, Stenotrophomonas_maltophilia_ISMMS3__.RAST.CDS.163, Stenotrophomonas_maltophilia_ISMMS3__.RAST.CDS.3274, Stenotrophomonas_maltophilia_ISMMS3__.RAST.CDS.226, Stenotrophomonas_maltophilia_ISMMS3__.RAST.CDS.227, Stenotrophomonas_maltophilia_ISMMS3__.RAST.CDS.2024, Stenotrophomonas_maltophilia_ISMMS3__.RAST.CDS.252, Stenotrophomonas_maltophilia_ISMMS3__.RAST.CDS.568, Stenotrophomonas_maltophilia_ISMMS3__.RAST.CDS.567